B_vulgatus (behzadk/ParaGEM): Mannan Metabolism
Organism: an organism or community that the file does not name
3 reactions and 1 gene.
The model file names no subsystems; reactions are grouped by the subsystem or pathway that their identifiers have in BiGG, VMH, KEGG or MetaCyc, so a group may be only a fragment of its pathway.

1. Mannase (MANA3)
   H2O + Mannotetraose -> D-Mannose + Mannotriose (beta-1,4)  (cytosol)
   Genes: ABR41741_1

2. Mannase (MANA2)
   H2O + Mannotriose (beta-1,4) -> D-Mannose + Mannobiose (beta-1,4)  (cytosol)
   Genes: ABR41741_1

3. Mannase (MANA1)
   H2O + Mannobiose (beta-1,4) -> 2 D-Mannose  (cytosol)
   Genes: ABR41741_1